# Cardiolipin Biosynthesis CL(22:5(7Z,10Z,13Z,16Z,19Z)/16:1(9Z)/18:1(9Z)/20:5(5Z,8Z,11Z,14Z,17Z)) (SMP0317040)

Organism: Mus musculus
Category: Metabolite Pathway / Metabolic

## Description
Cardiolipin (CL) is an important component of the inner mitochondrial membrane where it constitutes about 20% of the total lipid composition. It is essential for the optimal function of numerous enzymes that are involved in mitochondrial energy metabolism (Wikipedia). Cardiolipin biosynthesis occurs mainly in the mitochondria, but there also exists an alternative synthesis route for CDP-diacylglycerol that takes place in the endoplasmic reticulum. This second route may supplement this pathway. All membrane-localized enzymes are coloured dark green in the image. First, dihydroxyacetone phosphate (or glycerone phosphate) from glycolysis is used by the cytosolic enzyme glycerol-3-phosphate dehydrogenase [NAD(+)] to synthesize sn-glycerol 3-phosphate. Second, the mitochondrial outer membrane enzyme glycerol-3-phosphate acyltransferase esterifies an acyl-group to the sn-1 position of sn-glycerol 3-phosphate to form 1-acyl-sn-glycerol 3-phosphate (lysophosphatidic acid or LPA). Third, the enzyme 1-acyl-sn-glycerol-3-phosphate acyltransferase converts LPA into phosphatidic acid (PA or 1,2-diacyl-sn-glycerol 3-phosphate) by esterifying an acyl-group to the sn-2 position of the glycerol backbone. PA is then transferred to the inner mitochondrial membrane to continue cardiolipin synthesis. Fourth, magnesium-dependent phosphatidate cytidylyltransferase catalyzes the conversion of PA into CDP-diacylglycerol. Fifth, CDP-diacylglycerol--glycerol-3-phosphate 3-phosphatidyltransferase synthesizes phosphatidylglycerophosphate (PGP). Sixth, phosphatidylglycerophosphatase and protein-tyrosine phosphatase dephosphorylates PGP to form phosphatidylglycerol (PG). Last, cardiolipin synthase catalyzes the synthesis of cardiolipin by transferring a phosphatidyl group from a second CDP-diacylglycerol to PG. It requires a divalent metal cation cofactor.

## Reactions among these elements
1. Dihydroxyacetone phosphate + NADH => Glycerol 3-phosphate + NAD; catalysed by Glycerol-3-phosphate dehydrogenase [NAD(+)], cytoplasmic (Gpd1)
2. Clupanodonoyl-CoA + Glycerol 3-phosphate => Coenzyme A + LysoPA(22:5(7Z,10Z,13Z,16Z,19Z)/0:0); catalysed by Glycerol-3-phosphate acyltransferase (Gpam)
3. LysoPA(22:5(7Z,10Z,13Z,16Z,19Z)/0:0) + Palmitoleyl-CoA => PA(22:5(7Z,10Z,13Z,16Z,19Z)/16:1(9Z)) + Coenzyme A; catalysed by 1-Acyl-sn-glycerol-3-phosphate acyltransferase epsilon (Agpat5)
4. Cytidine triphosphate + PA(22:5(7Z,10Z,13Z,16Z,19Z)/16:1(9Z)) => Pyrophosphate + CDP-DG(22:5(7Z,10Z,13Z,16Z,19Z)/16:1(9Z)); catalysed by Phosphatidate cytidylyltransferase 2 (Cds2)
5. CDP-DG(22:5(7Z,10Z,13Z,16Z,19Z)/16:1(9Z)) + Glycerol 3-phosphate => PGP(22:5(7Z,10Z,13Z,16Z,19Z)/16:1(9Z)) + Cytidine monophosphate; catalysed by CDP-diacylglycerol--glycerol-3-phosphate 3-phosphatidyltransferase, mitochondrial (Pgs1)

## Proteins
Glycerol-3-phosphate dehydrogenase [NAD(+)], cytoplasmic (Gpd1, P13707); Glycerol-3-phosphate dehydrogenase [NAD(+)], cytoplasmic (Gpd1, Q5DTS5); 1-Acyl-sn-glycerol-3-phosphate acyltransferase epsilon (Agpat5, Q9D1E8); 1-acyl-sn-glycerol-3-phosphate acyltransferase epsilon (Agpat5, Q8CGN6); Phosphatidate cytidylyltransferase 2 (Cds2, Q99L43); Phosphatidate cytidylyltransferase 2 (Cds2, Q6NSU1); CDP-diacylglycerol--glycerol-3-phosphate 3-phosphatidyltransferase, mitochondrial (Pgs1, Q8BHF7); CDP-diacylglycerol--glycerol-3-phosphate 3-phosphatidyltransferase, mitochondrial (Pgs1, Q8R4R7); Phosphatidylglycerophosphatase and protein-tyrosine phosphatase 1 (Ptpmt1, Q66GT5); Phosphatidylglycerophosphatase and protein-tyrosine phosphatase 1 (Ptpmt1, Q9D622); Glycerol-3-phosphate acyltransferase; Cardiolipin synthase

## Genes in the diagram
Gpam, Crls1

## Metabolites
CDP-DG(18:1(9Z)/20:5(5Z,8Z,11Z,14Z,17Z)); CDP-DG(22:5(7Z,10Z,13Z,16Z,19Z)/16:1(9Z)); Clupanodonoyl-CoA; Coenzyme A; Cytidine monophosphate; Cytidine triphosphate; Dihydroxyacetone phosphate; Glycerol 3-phosphate; Hydrogen Ion; LysoPA(22:5(7Z,10Z,13Z,16Z,19Z)/0:0); NAD; NADH; PA(22:5(7Z,10Z,13Z,16Z,19Z)/16:1(9Z)); Palmitoleyl-CoA; PG(16:0/16:0); PGP(22:5(7Z,10Z,13Z,16Z,19Z)/16:1(9Z)); Phosphate; Pyrophosphate; Water

## References
PMID 3027100, PMID 3755721, PMID 3015943, PMID 1721057, PMID 16682971, PMID 16141072